One subsystem of 1163741.3 (emmamglass/PATHGENN), a genome-scale metabolic model of Helicobacter pylori Shi169: 4 reactions and 3 genes.
The model file names no subsystems; reactions are grouped by the subsystem or pathway that their identifiers have in BiGG, VMH, KEGG or MetaCyc, so a group may be only a fragment of its pathway.
The model names genes by KEGG entries, such as dds:Ddes_2045. These are probably homologs, not this organism's own genes.

1. beta-D-Glucose 1-phosphate 1,6-phosphomutase, EC 5.4.2.6
   beta-D-Glucose 1-phosphate <-> beta-D-Glucose 6-phosphate  (cytosol)
   Genes: dds:Ddes_2045

2. Maltose-6'-phosphate 6-phosphoglucohydrolase, EC 3.2.1.122
   maltose-6-phosphate + H2O <-> ALPHA-D-GLUCOSE + 6-O-phosphonato-alpha-D-glucopyranose  (cytosol)
   Genes: elp:P12B_c3817

3. Alpha,Alpha-Trehalose-6-Phosphate Phosphoglucohydrolase, EC 3.2.1.122
   Trehalose 6-phosphate + H2O <-> ALPHA-D-GLUCOSE + 6-O-phosphonato-alpha-D-glucopyranose  (cytosol)
   Genes: elp:P12B_c3817

4. UDP glucuronic epimerase, EC 5.1.3.6
   UDPglucuronate <-> UDPgalacturonate  (cytosol)
   Genes: deo:CAY53_10930

Subsystem: Starch and sucrose metabolism